GCA_003086385-draft (mjrimon/Sulfolobus-panGEM): benzoyl-CoA biosynthesis
Organism: an organism or community that the file does not name
41 reactions and 2 genes.

reaction | equation | compartment | EC | gene rule | PMID
rxn01451_c0: (S)-3-Hydroxybutanoyl-CoA:NAD+ oxidoreductase | NAD + (S)-3-Hydroxybutyryl-CoA <-> H+ + NADH + Acetoacetyl-CoA | cytosol | 1.1.1.35 | PVU68206.1 | -
rxn02181_c0: 3-Hydroxypropionyl-CoA hydro-lyase | 3-Hydroxypropanoyl-CoA <-> H2O + Acrylyl-CoA | cytosol | 4.2.1.116 | PVU68197.1 and PVU68206.1 | -
rxn02888_c0: 3-Hydroxyisopentyl-CoA hydro-lyase | 3-Hydroxyisovaleryl-CoA <-> H+ + H2O + Dimethylacryloyl-CoA | cytosol | 4.2.1.17 | PVU68197.1 and PVU68206.1 | -
rxn02911_c0: (S)-3-Hydroxydodecanoyl-CoA hydro-lyase | (S)-3-Hydroxydodecanoyl-CoA <-> H2O + (2E)-Dodecenoyl-CoA | cytosol | 4.2.1.74 | PVU68197.1 and PVU68206.1 | -
rxn02934_c0: (2S,3S)-3-Hydroxy-2-methylbutanoyl-CoA hydro-liase | 2-methyl-3-hydroxy-butyryl-CoA <-> H2O + Tiglyl-CoA | cytosol | 4.2.1.17 | PVU68197.1 and PVU68206.1 | -
rxn13450_c0: Enoyl-CoA-hydratase-1 | H+ + H2O + Tiglyl-CoA <-> 3-Hydroxy-2-methyl-butyryl-CoA | cytosol | 4.2.1.17 | PVU68197.1 and PVU68206.1 | -
rxn02949_c0: (S)-3-Hydroxyisobutyryl-CoA hydro-lyase | H2O + Methacrylyl-CoA <-> (S)-3-Hydroxyisobutyryl-CoA | cytosol | 4.2.1.17 | PVU68197.1 and PVU68206.1 | -
rxn03239_c0: (S)-3-Hydroxyhexadecanoyl-CoA:NAD+ oxidoreductase | NAD + (S)-3-Hydroxyhexadecanoyl-CoA <-> H+ + NADH + 3-Oxopalmitoyl-CoA | cytosol | 1.1.1.35 | PVU68206.1 | -
rxn03240_c0: (S)-3-Hydroxyhexadecanoyl-CoA hydro-lyase | (S)-3-Hydroxyhexadecanoyl-CoA <-> H2O + (2E)-Hexadecenoyl-CoA | cytosol | 4.2.1.74 | PVU68197.1 and PVU68206.1 | -
rxn03242_c0: (S)-3-Hydroxydodecanoyl-CoA:NAD+ oxidoreductase | NAD + (S)-3-Hydroxydodecanoyl-CoA <-> H+ + NADH + 3-Oxododecanoyl-CoA | cytosol | 1.1.1.35 | PVU68206.1 | -
rxn03244_c0: (S)-Hydroxydecanoyl-CoA:NAD+ oxidoreductase | NAD + (S)-Hydroxydecanoyl-CoA <-> H+ + NADH + 3-Oxodecanoyl-CoA | cytosol | 1.1.1.35 | PVU68206.1 | -
rxn03245_c0: (S)-Hydroxydecanoyl-CoA hydro-lyase | (S)-Hydroxydecanoyl-CoA <-> H2O + (2E)-Decenoyl-CoA | cytosol | 4.2.1.74 | PVU68197.1 and PVU68206.1 | -
rxn03246_c0: (S)-Hydroxyoctanoyl-CoA:NAD+ oxidoreductase | NAD + (S)-Hydroxyoctanoyl-CoA <-> H+ + NADH + 3-Oxooctanoyl-CoA | cytosol | 1.1.1.35 | PVU68206.1 | -
rxn03247_c0: (S)-Hydroxyoctanoyl-CoA hydro-lyase | (S)-Hydroxyoctanoyl-CoA <-> H2O + (2E)-Octenoyl-CoA | cytosol | 4.2.1.74 | PVU68197.1 and PVU68206.1 | -
rxn03249_c0: (S)-Hydroxyhexanoyl-CoA:NAD+ oxidoreductase | NAD + (S)-Hydroxyhexanoyl-CoA <-> H+ + NADH + 3-Oxohexanoyl-CoA | cytosol | 1.1.1.35 | PVU68206.1 | -
rxn03250_c0: (S)-Hydroxyhexanoyl-CoA hydro-lyase | (S)-Hydroxyhexanoyl-CoA <-> H2O + (2E)-Hexenoyl-CoA | cytosol | 4.2.1.74 | PVU68197.1 and PVU68206.1 | -
rxn03287_c0: 3alpha,7alpha,24-trihydroxy-5beta-cholestanoyl-CoA:NAD+ oxidoreductase | NAD + 3alpha,7alpha,24-Trihydroxy-5beta-cholestanoyl-CoA <-> H+ + NADH + 3alpha,7alpha-Dihydroxy-5beta-24-oxocholestanoyl-CoA | cytosol | 1.1.1.35 | PVU68206.1 | -
rxn03289_c0: 3alpha,7alpha,12alpha,24-tetrahydroxy-5beta-cholestanoyl-CoA:NAD+ oxidoreductase | NAD + 3alpha,7alpha,12alpha,24-Tetrahydroxy-5beta-cholestanoyl-CoA <-> H+ + NADH + 3alpha,7alpha,12alpha-Trihydroxy-5beta-24-oxocholestanoyl-CoA | cytosol | 1.1.1.35 | PVU68206.1 | -
rxn15495_c0: 3alpha,7alpha,12alpha,24-tetrahydroxy-5beta-cholestanoyl-CoA:NAD+ oxidoreductase | NAD + (24R,25R)-3alpha,7alpha,12alpha,24-Tetrahydroxy-5beta-cholestan-26- oyl-CoA <-> H+ + NADH + 3alpha,7alpha,12alpha-Trihydroxy-5beta-24-oxocholestanoyl-CoA | cytosol | 1.1.1.35 | PVU68206.1 | -
rxn03860_c0: (3S)-3-Hydroxyacyl-CoA:NAD+ oxidoreductase | NAD + (Hydroxymethylphenyl)succinyl-CoA <-> H+ + NADH + Benzoylsuccinyl-CoA | cytosol | 1.1.1.35 | PVU68206.1 | -
rxn04274_c0: cis-2-Methyl-5-isopropylhexa-2,5-dienoyl-CoA hydro-lyase | H2O + cis-2-Methyl-5-isopropylhexa-2,5-dienoyl-CoA <-> 3-Hydroxy-2,6-dimethyl-5-methylene-heptanoyl-CoA | cytosol | 4.2.1.17 | PVU68197.1 and PVU68206.1 | -
rxn04275_c0: trans-2-Methyl-5-isopropylhexa-2,5-dienoyl-CoA hydro-lyase | H2O + trans-2-Methyl-5-isopropylhexa-2,5-dienoyl-CoA <-> 3-Hydroxy-2,6-dimethyl-5-methylene-heptanoyl-CoA | cytosol | 4.2.1.17 | PVU68197.1 and PVU68206.1 | -
rxn04750_c0: (S)-3-hydroxyacyl-CoA:NAD+ oxidoreductase | H+ + NADH + 3-Oxoadipyl-CoA -> NAD + (3S)-3-Hydroxyadipyl-CoA | cytosol | 1.1.1.35 | PVU68206.1 | -
rxn04751_c0: (3S)-3-hydroxyacyl-CoA hydro-lyase | H2O + 5-Carboxy-2-pentenoyl-CoA <-> H+ + (3S)-3-Hydroxyadipyl-CoA | cytosol | 4.2.1.17 | PVU68197.1 and PVU68206.1 | -
rxn06037_c0: (3S)-3-Hydroxyacyl-CoA:NAD+ oxidoreductase | NAD + (S)-3-Hydroxyacyl-CoA <-> H+ + NADH + 3-Oxoacyl-CoA | cytosol | 1.1.1.35 | PVU68206.1 | -
rxn06216_c0: (3S)-3-Hydroxyacyl-CoA hydro-lyase | (S)-3-Hydroxyacyl-CoA <-> H2O + trans-2-Enoyl-CoA | cytosol | 4.2.1.74 | PVU68197.1 and PVU68206.1 | -
rxn06347_c0: (3R)-3-Hydroxyacyl-CoA hydro-lyase | (R)-3-Hydroxyacyl-CoA <-> H2O + cis-2,3-Dehydroacyl-CoA | cytosol | 4.2.1.17 | PVU68197.1 and PVU68206.1 | -
rxn06777_c0: (S)-3-Hydroxytetradecanoyl-CoA:NAD+ oxidoreductase | H+ + NADH + 3-Oxotetradecanoyl-CoA -> NAD + (S)-3-Hydroxytetradecanoyl-CoA | cytosol | 1.1.1.35 | PVU68206.1 | -
rxn03241_c0: (S)-3-Hydroxytetradecanoyl-CoA hydro-lyase | (S)-3-Hydroxytetradecanoyl-CoA <-> H2O + (2E)-Tetradecenoyl-CoA | cytosol | 4.2.1.74 | PVU68197.1 and PVU68206.1 | -
rxn07679_c0: rxn07679 | 3-Hydroxy-OPC8-CoA <-> H2O + trans-2-Enoyl-OPC8-CoA | cytosol | 4.2.1.74 | PVU68197.1 and PVU68206.1 | -
rxn07680_c0: rxn07680 | NAD + 3-Hydroxy-OPC8-CoA <-> H+ + NADH + 3-Oxo-OPC8-CoA | cytosol | 1.1.1.35 | PVU68206.1 | -
rxn07683_c0: rxn07683 | 3-Hydroxy-OPC6-CoA <-> H2O + trans-2-Enoyl-OPC6-CoA | cytosol | 4.2.1.74 | PVU68197.1 and PVU68206.1 | -
rxn07684_c0: rxn07684 | NAD + 3-Hydroxy-OPC6-CoA <-> H+ + NADH + 3-Oxo-OPC6-CoA | cytosol | 1.1.1.35 | PVU68206.1 | -
rxn07687_c0: rxn07687 | 3-Hydroxy-OPC4-CoA <-> H2O + trans-2-Enoyl-OPC4-CoA | cytosol | 4.2.1.74 | PVU68197.1 and PVU68206.1 | -
rxn07688_c0: rxn07688 | NAD + 3-Hydroxy-OPC4-CoA <-> H+ + NADH + 3-Oxo-OPC4-CoA | cytosol | 1.1.1.35 | PVU68206.1 | -
rxn07882_c0: 3-hydroxy-5-methylhex-4-enoyl-CoA hydro-lyase | H2O + (2E)-5-Methylhexa-2,4-dienoyl-CoA <-> 3-Hydroxy-5-methylhex-4-enoyl-CoA | cytosol | 4.2.1.17 | PVU68197.1 and PVU68206.1 | -
rxn07883_c0: 3-hydroxy-5-methylhex-4-enoyl-CoA:NAD+ oxidoreductase | NAD + 3-Hydroxy-5-methylhex-4-enoyl-CoA <-> H+ + NADH + 5-Methyl-3-oxo-4-hexenoyl-CoA | cytosol | 1.1.1.35 | PVU68206.1 | -
rxn08413_c0: 3-hydroxyacyl-CoA dehydratase (3-hydroxyoctadecanoyl-CoA) | (S)-3-Hydroxyoctadecanoyl-CoA <-> H2O + (2E)-Octadecenoyl-CoA | cytosol | 4.2.1.17 | PVU68197.1 and PVU68206.1 | -
rxn08700_c0: 3-hydroxyacyl-CoA dehydrogenase (3-oxooctadecanoyl-CoA) | NAD + (S)-3-Hydroxyoctadecanoyl-CoA -> H+ + NADH + 3-Oxostearoyl-CoA | cytosol | 1.1.1.35 | PVU68206.1 | -
rxn11152_c0: Enoyl-CoA hydratase | H+ + H2O + Methacrylyl-CoA <-> 3-Hydroxyisobutyryl-CoA | cytosol | 4.2.1.17 | PVU68197.1 and PVU68206.1 | -
rxn15510_c0: 3-Hydroxy-2-methylpropanoate:NAD+ oxidoreductase | NAD + (2R)-3-hydroxy-2-methylpropanoate <-> H+ + NADH + (2S)-2-methyl-3-oxopropanoate | cytosol | 1.1.1.35 | PVU68206.1 | -